Fatty acid synthesis in an organism or community that the file does not name
Subsystem of SRR9220210.asm1 (Gibbons-Lab/2021_microbiome_course_data), a genome-scale metabolic model of an organism or community that the file does not name. It holds 4 reactions and 8 genes.
The model file names no subsystems; reactions are grouped by the subsystem or pathway that their identifiers have in BiGG, VMH, KEGG or MetaCyc, so a group may be only a fragment of its pathway.

- Dodecanoyl-ACP (n-C12:0ACP) + 2 H+ + Malonyl-[acyl-carrier protein] + NADPH → Acyl carrier protein + CO2 + H2O + NADP+ + Cis-tetradec-7-enoyl-[acyl-carrier protein] (n-C14:1) in the cytosol. Fatty acid biosynthesis (n-C14:1), encoded by (k141_13_41 and k141_13_43 and k141_161_33) or (k141_13_41 and k141_13_43 and k141_13_44 and k141_161_33). MetaNetX MNXR99417.
- Acetyl-CoA + 23 H+ + 8 Malonyl CoA + 16 NADPH → 8 CO2 + 9 CoA + 7 H2O + 16 NADP+ + Octadecanoate (n-C18:0) in the cytosol. B-ketoacyl synthetase (octadecanoate) (EC 2.3.1.41), encoded by (k141_13_43 and k141_13_44 and k141_13_45 and k141_13_47 and k141_98_84) or (k141_13_41 and k141_13_43 and k141_13_44 and k141_13_45 and k141_13_47 and k141_3_10). MetaNetX MNXR100911.
- Acetyl-CoA + 22 H+ + 8 Malonyl CoA + 15 NADPH → 8 CO2 + 9 CoA + 7 H2O + 15 NADP+ + Octadecenoate (n-C18:1) in the cytosol. B-ketoacyl synthetase (n-C18:1), encoded by (k141_13_43 and k141_13_44 and k141_13_45 and k141_13_47 and k141_98_84) or (k141_13_41 and k141_13_43 and k141_13_44 and k141_13_45 and k141_13_47 and k141_3_10). MetaNetX MNXR100915.
- Acetyl-CoA + 19 H+ + 7 Malonyl CoA + 13 NADPH → 7 CO2 + 8 CoA + 6 H2O + Hexadecenoate (n-C16:1) + 13 NADP+ in the cytosol. B-ketoacyl synthetase (n-C16:1), encoded by (k141_13_43 and k141_13_44 and k141_13_45 and k141_13_47 and k141_98_84) or (k141_13_41 and k141_13_43 and k141_13_44 and k141_13_45 and k141_13_47 and k141_3_10). MetaNetX MNXR100923.